One subsystem of Path2Models BMID000000142691, a genome-scale metabolic model of Synechococcus sp. (strain ATCC 27167 / PCC 6312): 7 reactions and 11 genes.
The model assigns no subsystems; reactions are grouped by the KEGG pathway of their KEGG reaction, so a group may be only a fragment of its pathway. Arrows are two-way because the pipeline did not curate directions.

1. Succinate-semialdehyde:NAD+ oxidoreductase, EC 1.2.1.16, 1.2.1.24
   2 H(+) + NADH(2-) + succinate(2-) <=> 4-oxobutanoate + H2O + NAD(+)  (intracellular)
   Genes: Syn6312_0645
   KEGG R00713

2. Succinate-semialdehyde:NADP+ oxidoreductase, EC 1.2.1.16, 1.2.1.79
   2 H(+) + succinate(2-) + NADPH <=> 4-oxobutanoate + H2O + NADP(+)  (intracellular)
   Genes: Syn6312_0645
   KEGG R00714

3. Succinate:ubiquinone oxidoreductase, EC 1.3.5.1
   succinate(2-) + Ubiquinone <=> Ubiquinol + fumarate(2-)  (intracellular)
   Genes: Syn6312_0212 or Syn6312_2273
   KEGG R02164

4. pyruvate:pyruvate acetaldehydetransferase (decarboxylating), EC 2.2.1.6, 4.1.3.18
   H(+) + 2 pyruvate <=> CO(2) + 2-acetyllactate  (intracellular)
   Genes: Syn6312_0162 or Syn6312_1427 or Syn6312_3243
   KEGG R00006, R00226

5. 2-Acetolactate carboxy-lyase, EC 4.1.1.5
   H(+) + 2-acetyllactate <=> CO(2) + (R)-acetoin  (intracellular)
   Genes: Syn6312_3717
   KEGG R02947, R02948

6. pyruvate:ferredoxin 2-oxidoreductase (CoA-acetylating), EC 1.2.7.-, 1.2.7.1
   H(+) + CO(2) + reduced ferredoxin + acetyl-CoA(4-) <=> CoA + oxidized ferredoxin + pyruvate  (intracellular)
   Genes: Syn6312_0124 or Syn6312_1467 or Syn6312_2283 or Syn6312_2351
   KEGG R01196

7. Acetyl-CoA:formate C-acetyltransferase, EC 1.97.1.4, 2.3.1.54
   CoA + pyruvate <=> acetyl-CoA(4-) + formate  (intracellular)
   Genes: Syn6312_0124 or Syn6312_1467 or Syn6312_2283 or Syn6312_2351
   KEGG R00212

Subsystem: Butanoate metabolism